AGORA2 Mycobacterium abscessus M94: Terpenoid backbone biosynthesis
Organism: Mycobacterium abscessus M94
15 reactions and 9 genes.
Reactions are grouped by the subsystem they have in other AGORA2 strains.

reaction | equation | compartment | EC | gene rule | PMID
DXPS: 1-deoxy-D-xylulose 5-phosphate synthase | Glyceraldehyde 3-phosphate + H+ + Pyruvate => CO2 + 1-deoxy-D-xylulose 5-phosphate | cytoplasm | 4.1.3.37 | 1158135.4.4027.peg | -
DXPRIr: 1-deoxy-D-xylulose reductoisomerase, reversible | 1-deoxy-D-xylulose 5-phosphate + H+ + NADPH <=> 2-C-methyl-D-erythritol 4-phosphate + NADP+ | cytoplasm | 1.1.1.267 | S7W_RS13265 or S7W_RS16185 | -
MEPCT: 2-C-methyl-D-erythritol 4-phosphate cytidylyltransferase | 2-C-methyl-D-erythritol 4-phosphate + CTP + H+ => 4-(cytidine 5-diphospho)-2-C-methyl-D-erythritol + Diphosphate | cytoplasm | 2.7.7.60 | S7W_RS02420 | -
CDPMEK: 4-(cytidine 5-diphospho)-2-C-methyl-D-erythritol kinase | 4-(cytidine 5-diphospho)-2-C-methyl-D-erythritol + ATP => 2-phospho-4-(cytidine 5-diphospho)-2-C-methyl-D-erythritol + ADP + H+ | cytoplasm | 2.7.1.148 | S7W_RS02895 | -
MECDPS: 2-C-methyl-D-erythritol 2,4-cyclodiphosphate synthase | 2-phospho-4-(cytidine 5-diphospho)-2-C-methyl-D-erythritol => 2-C-methyl-D-erythritol 2,4-cyclodiphosphate + CMP | cytoplasm | 4.6.1.12 | S7W_RS02425 | -
MECDPDH2: 2C-methyl-D-erythritol 2,4 cyclodiphosphate dehydratase | 2-C-methyl-D-erythritol 2,4-cyclodiphosphate + NADH => 1-hydroxy-2-methyl-2-(E)-butenyl 4-diphosphate + H2O + NAD+ | cytoplasm | 1.17.7.1 | S7W_RS13275 | -
DMPPS: 1-hydroxy-2-methyl-2-(E)-butenyl 4-diphosphate reductase (dmpp) | 1-hydroxy-2-methyl-2-(E)-butenyl 4-diphosphate + H+ + NADH => Dimethylallyl diphosphate + H2O + NAD+ | cytoplasm | 1.17.1.2 | S7W_RS12125 | -
DMPPS2r: 4-hydroxy-3-methylbut-2-enyl diphosphate reductase (NADP), reversible | 1-hydroxy-2-methyl-2-(E)-butenyl 4-diphosphate + H+ + NADPH <=> Dimethylallyl diphosphate + H2O + NADP+ | cytoplasm | 1.17.1.2 | S7W_RS12125 | -
IPDPS: 1-hydroxy-2-methyl-2-(E)-butenyl 4-diphosphate reductase (ipdp) | 1-hydroxy-2-methyl-2-(E)-butenyl 4-diphosphate + H+ + NADH => H2O + Isopentenyl diphosphate + NAD+ | cytoplasm | 1.17.1.2 | S7W_RS12125 | -
GGTT: geranylgeranyltranstransferase | 2-trans,6-trans,10-trans-geranylgeranyl diphosphate(3-) + Isopentenyl diphosphate => all-trans-Pentaprenyl diphosphate + Diphosphate | cytoplasm | 2.5.1.81 | S7W_RS10265 | -
PPTT: trans-pentaprenyltranstransferase | Isopentenyl diphosphate + all-trans-Pentaprenyl diphosphate => all-trans-Hexaprenyl diphosphate + Diphosphate | cytoplasm | 2.5.1.90 | S7W_RS10265 | -
HEXTT: trans-hexaprenyltranstransferase | all-trans-Hexaprenyl diphosphate + Isopentenyl diphosphate => all-trans-Heptaprenyl diphosphate + Diphosphate | cytoplasm | 2.5.1.30 | S7W_RS10265 | -
HETT: all-trans-Heptaprenyltransferase | all-trans-Heptaprenyl diphosphate + Isopentenyl diphosphate => all-trans-Octaprenyl diphosphate + Diphosphate | cytoplasm | 2.5.1.90 | S7W_RS10265 | -
OCTT: All-trans-Octaprenyltransferase | Isopentenyl diphosphate + all-trans-Octaprenyl diphosphate => all-trans-Nonaprenyl diphosphate; solanesyl diphosphate + Diphosphate | cytoplasm | - | S7W_RS10265 | -
IPDPS2: isopentenyl-diphosphateNAD(P)+ oxidoreductase | 1-hydroxy-2-methyl-2-(E)-butenyl 4-diphosphate + H+ + NADPH => H2O + Isopentenyl diphosphate + NADP+ | cytoplasm | 1.17.1.2 | S7W_RS12125 | -